Lactobacillus paracasei strain 275_LPAR (Tjmoutinho/Lactobacillus): Fatty acid elongation
Organism: Lacticaseibacillus paracasei
6 reactions and 1 gene.
The model file names no subsystems; reactions are grouped by the subsystem or pathway that their identifiers have in BiGG, VMH, KEGG or MetaCyc, so a group may be only a fragment of its pathway.

reaction | equation | compartment | EC | gene rule | PMID
rxn03248_c: Hexanoyl-CoA:acetyl-CoA C-acyltransferase | Acetyl-CoA + Hexanoyl-CoA <=> CoA + 3-Oxooctanoyl-CoA | cytosol | 2.3.1.16 | 1597_._27_._peg_._417 | -
rxn02680_c: Octanoyl-CoA:acetyl-CoA C-acyltransferase | Acetyl-CoA + Octanoyl-CoA <=> CoA + 3-Oxodecanoyl-CoA | cytosol | 2.3.1.16 | 1597_._27_._peg_._417 | -
rxn02804_c: myristoyl-CoA:acetylCoA C-myristoyltransferase | Acetyl-CoA + Myristoyl-CoA <=> CoA + 3-Oxopalmitoyl-CoA | cytosol | 2.3.1.155, 2.3.1.16 | 1597_._27_._peg_._417 | -
rxn03243_c: Decanoyl-CoA:acetyl-CoA C-acyltransferase | Acetyl-CoA + Decanoyl-CoA <=> CoA + 3-Oxododecanoyl-CoA | cytosol | 2.3.1.16 | 1597_._27_._peg_._417 | -
rxn00874_c: butanoyl-CoA:acetyl-CoA C-butanoyltransferase | Acetyl-CoA + Butyryl-CoA <=> CoA + 3-Oxohexanoyl-CoA | cytosol | 2.3.1.16, 2.3.1.9 | 1597_._27_._peg_._417 or 1597_._27_._peg_._417 | -
rxn06510_c: Lauroyl-CoA:acetyl-CoA C-acyltransferase | Acetyl-CoA + Lauroyl-CoA <=> CoA + 3-Oxotetradecanoyl-CoA | cytosol | 2.3.1.16 | 1597_._27_._peg_._417 | -